A KEGG organism pathway
Organism: Cycloclasticus sp. PY97N (Prokaryotes > Bacteria > other Gammaproteobacteria > Cycloclasticus)
Projected from a reference pathway through KEGG orthologs, so not all of it need apply to this organism.
Only part of this genome's gene assignments is listed here.

Reactions
  Links L-Aspartate 4-semialdehyde and L-2,4-Diaminobutanoate. L-Glutamate + L-Aspartate 4-semialdehyde <=> 2-Oxoglutarate + L-2,4-Diaminobutanoate (R06977, EC 2.6.1.76). Catalysed by diaminobutyrate-2-oxoglutarate transaminase: ectB (CPC19_08275).

The pathway described above: Biosynthesis of various siderophores - Cycloclasticus sp. PY97N
KEGG pathway cyy00975
Class: Metabolism > Biosynthesis of other secondary metabolites
